KBase model GCF_000230275.1: Exchange and demand reactions
Organism: Acidaminococcus intestini RyC-MR95
73 reactions.

Boundary reactions, extracellular space, leaves the system: CO2; Butyro-betaine; Succinate; L-Alanine; ethanesulfonate; Fumarate; L-Arginine; Riboflavin; ARSENOBETAINE; Ornithine; BET; Isethionate; methanesulfonate; D-Methionine; Salicin; L-Isoleucine; Sorbitol; Dulcose; D-Mannose; Hg2+; D-Mannitol; Sucrose; Maltose; XAN; HYXN; L-methionine R-oxide; MOPS; Sulfoacetate; Uracil; hexanesulfonate; Ursin; butanesulfonate; Taurine; L-Leucine; Spermidine; crotonobetaine; L-Glutamine; L-Valine; L-Cysteate; Cd2+; BIOT; chromate; L-Methionine S-oxide; L-Glutamate; GLUM; L-Histidine; Putrescine; Pb; N-Acetyl-D-glucosamine; TRHL; L-Methionine; L-Proline; D-Fructose.

Boundary reactions, extracellular space, both ways: Fe2+; Co2+; Zn2+; Mg; Mn2+; Cl-; fe3; D-Glucose; NH3; Na+; Phosphate; Ca2+; K+; O2; H+; H2O; Cu2+; Sulfate.

Boundary reactions, cytosol, leaves the system: S-Adenosyl-4-methylthio-2-oxobutanoate; Biomass.